Chlorocyclohexane and chlorobenzene degradation in Shigella flexneri 2a str. 301
Subsystem of 198214.7 (emmamglass/ProbioticsAndWomensHealth), a genome-scale metabolic model of Shigella flexneri 2a str. 301. It holds 9 reactions and 4 genes.
The model file names no subsystems; reactions are grouped by the subsystem or pathway that their identifiers have in BiGG, VMH, KEGG or MetaCyc, so a group may be only a fragment of its pathway.
The model names genes by KEGG entries, such as dpg:DESPIGER_0862. These are probably homologs, not this organism's own genes.

reaction | equation | compartment | EC | gene rule | PMID
4-carboxymethylenebut-2-en-4-olide lactonohydrolase | trans-4-Carboxymethylenebut-2-en-4-olide + H2O <-> Maleylacetate + H+ | cytosol | 3.1.1.45 | dpg:DESPIGER_0862 or sfv:SFV_3052 or eoh:ECO103_4333 | -
4-Carboxymethylenebut-2-en-4-olide lactonohydrolase | 4-Carboxymethylenebut-2-en-4-olide + H2O <-> H+ + Maleylacetate | cytosol | 3.1.1.45 | dpg:DESPIGER_0862 or sfv:SFV_3052 or eoh:ECO103_4333 | -
4-carboxymethylenebut-2-en-4-olide lactonohydrolase | 2,5-Dichloro-carboxymethylenebut-2-en-4-olide + H2O -> 2,5-Dichloro-4-oxohex-2-enedioate + H+ | cytosol | 3.1.1.45 | dpg:DESPIGER_0862 or sfv:SFV_3052 or eoh:ECO103_4333 | -
2,3,5-trichlorodienelactone lactonohydrolase | 2,3,5-Trichlorodienelactone + H2O -> 2,3,5-Trichloromaleylacetate + H+ | cytosol | 3.1.1.45 | dpg:DESPIGER_0862 or sfv:SFV_3052 or eoh:ECO103_4333 | -
Protoanemonin lactonohydrolase | Protoanemonin + H2O <-> cis-Acetylacrylate + H+ | cytosol | 3.1.1.45 | dpg:DESPIGER_0862 or sfv:SFV_3052 or eoh:ECO103_4333 | -
1,3,4,6-Tetrachloro-1,4-cyclohexadiene chlorohydrolase | 1,3,4,6-Tetrachloro-1,4-cyclohexadiene + H2O <-> H+ + Cl- + 2,4,5-Trichloro-2,5-cyclohexadiene-1-ol | cytosol | 3.8.1.5 | dia:Dtpsy_1592 | -
LINB2-RXN | 2,4,5-Trichloro-2,5-cyclohexadiene-1-ol + H2O <-> 2,5-Dichloro-2,5-cyclohexadiene-1,4-diol + H+ + Cl- | cytosol | 3.8.1.5 | dia:Dtpsy_1592 | -
beta-hexachlorocyclohexane halidohydrolase | beta-BHC + H2O <-> beta-2,3,4,5,6-Pentachlorocyclohexanol + H+ + Cl- | cytosol | 3.8.1.5 | dia:Dtpsy_1592 | -
beta-2,3,4,5,6-Pentachlorocyclohexanol halidohydrolase | H2O + beta-2,3,4,5,6-Pentachlorocyclohexanol <-> beta-2,3,5,6-Tetrachloro-1,4-cyclohexanediol + H+ + Cl- | cytosol | 3.8.1.5 | dia:Dtpsy_1592 | -

Genes: dpg:DESPIGER_0862, sfv:SFV_3052, eoh:ECO103_4333, dia:Dtpsy_1592